De Novo Triacylglycerol Biosynthesis TG(16:0/22:4(7Z,10Z,13Z,16Z)/18:1(9Z)) (SMP0018053, PW018928)

Organism: Homo sapiens
Category: Metabolite Pathway / Metabolic

Summary:
A triglyceride (TG, triacylglycerol, TAG, or triacylglyceride) is an ester derived from glycerol and three fatty acids. Triglycerides are the main constituents of body fat in humans and other animals, as well as vegetable fat. They are also present in the blood to enable the bidirectional transference of adipose fat and blood glucose from the liver, and are a major component of human skin oils. (Wikipedia) De novo biosynthesis of triglycerides is also known as the phosphatidic acid pathway, and it is mainly associated with the liver and adipose tissue. All membrane-localized enzymes are coloured dark green in the image. First, dihydroxyacetone phosphate (or glycerone phosphate) from glycolysis is used by the cytosolic enzyme glycerol-3-phosphate dehydrogenase [NAD(+)] to synthesize sn-glycerol 3-phosphate. Second, the mitochondrial outer membrane enzyme glycerol-3-phosphate acyltransferase esterifies an acyl-group to the sn-1 position of sn-glycerol 3-phosphate to form 1-acyl-sn-glycerol 3-phosphate (lysophosphatidic acid or LPA). The next three steps are localized to the endoplasmic reticulum membrane. The enzyme 1-acyl-sn-glycerol-3-phosphate acyltransferase converts LPA into phosphatidic acid (1,2-diacyl-sn-glycerol 3-phosphate) by esterifying an acyl-group to the sn-2 position of the glycerol backbone. Next, magnesium-dependent phosphatidate phosphatase catalyzes the conversion of phosphatidic acid into diacylglycerol. Last, the enzyme diacylglycerol O-acyltransferase synthesizes triacylglycerol from diacylglycerol and a fatty acyl-CoA.

Reactions:
1. NADH + Dihydroxyacetone phosphate + Hydrogen Ion => NAD + Glycerol 3-phosphate; catalyst: Glycerol-3-phosphate dehydrogenase [NAD(+)], cytoplasmic (GPD1)
2. Palmityl-CoA + Glycerol 3-phosphate => Coenzyme A + LPA(16:0/0:0); catalyst: Glycerol-3-phosphate acyltransferase 1, mitochondrial (GPAM)
3. LPA(16:0/0:0) + Adrenoyl-CoA => Coenzyme A + PA(16:0/22:4(7Z,10Z,13Z,16Z)); catalyst: 1-acyl-sn-glycerol-3-phosphate acyltransferase alpha (AGPAT1)
4. PA(16:0/22:4(7Z,10Z,13Z,16Z)) + Water => DG(16:0/22:4(7Z,10Z,13Z,16Z)/0:0) + Phosphate; catalyst: Phosphatidate phosphatase LPIN1 (LPIN1)
5. DG(16:0/22:4(7Z,10Z,13Z,16Z)/0:0) + Oleoyl-CoA => Coenzyme A + TG(16:0/22:4(7Z,10Z,13Z,16Z)/18:1(9Z)); catalyst: Diacylglycerol O-acyltransferase 1 (DGAT1)

Linked pathways:
Glycolysis via Dihydroxyacetone phosphate

Proteins:
Glycerol-3-phosphate acyltransferase 1, mitochondrial (GPAM, Q9HCL2); Glycerol-3-phosphate dehydrogenase [NAD(+)], cytoplasmic (GPD1, P21695); 1-acyl-sn-glycerol-3-phosphate acyltransferase alpha (AGPAT1, Q99943); Diacylglycerol O-acyltransferase 1 (DGAT1, O75907); Phosphatidate phosphatase LPIN1 (LPIN1, Q14693)

Metabolites:
Adrenoyl-CoA; Coenzyme A; DG(16:0/22:4(7Z,10Z,13Z,16Z)/0:0); Dihydroxyacetone phosphate; Glycerol 3-phosphate; Hydrogen Ion; LPA(16:0/0:0); NAD; NADH; Oleoyl-CoA; PA(16:0/22:4(7Z,10Z,13Z,16Z)); Palmityl-CoA; Phosphate; TG(16:0/22:4(7Z,10Z,13Z,16Z)/18:1(9Z)); Water

References:
PMID 18238778, PMID 21873652, PMID 16214399, PMID 8944226, PMID 24549054, PMID 7772607, PMID 14702039, PMID 17974005